One subsystem of Path2Models BMID000000140886, a genome-scale metabolic model of Salmonella typhimurium (strain D23580): 11 reactions and 14 genes.
The model assigns no subsystems; reactions are grouped by the KEGG pathway of their KEGG reaction, so a group may be only a fragment of its pathway. Arrows are two-way because the pipeline did not curate directions.

reaction | equation | compartment | EC | gene rule | PMID
L-Phenylalanine:2-oxoglutarate aminotransferase | 2-oxoglutarate + L-phenylalanine ⇌ keto-phenylpyruvate + L-glutamate | intracellular | 2.6.1.1, 2.6.1.24, 2.6.1.42, 2.6.1.5, 2.6.1.57, 2.6.1.58, 2.6.1.60, 2.6.1.7, 2.6.1.9 | STMMW_41981 or STMMW_21041 or MetaCyc_GH9O_2512_MONOMER or MetaCyc_GH9O_5222_MONOMER | -
D-phenylalanine:acceptor oxidoreductase (deaminating) | H2O + D-phenylalanine zwitterion + an oxidized electron acceptor ⇌ NH4(+) + keto-phenylpyruvate + AH2 | intracellular | 1.4.99.1 | STMMW_17951 | -
L-phenylalanine:NAD+ oxidoreductase (deaminating) | H2O + NAD(+) + L-phenylalanine ⇌ H(+) + NADH(2-) + NH4(+) + keto-phenylpyruvate | intracellular | 1.4.1.20, 1.4.1.9 | STMMW_21041 or STMMW_41981 | -
acetaldehyde:NAD+ oxidoreductase (CoA-acetylating) | H(+) + NADH(2-) + acetyl-CoA(4-) ⇌ CoA + acetaldehyde + NAD(+) | intracellular | 1.2.1.10 | STMMW_17441 or STMMW_24821 or MetaCyc_GH9O_1491_MONOMER | -
(S)-3-hydroxyacyl-CoA:NAD+ oxidoreductase | H(+) + NADH(2-) + 3-oxoadipyl-CoA(5-) ⇌ 3-hydroxyadipyl-CoA + NAD(+) | intracellular | 1.1.1.157, 1.1.1.35 | STMMW_24101 or STMMW_39531 | -
(3S)-3-hydroxyacyl-CoA hydro-lyase | H2O + 2,3-didehydroadipoyl-CoA ⇌ 3-hydroxyadipyl-CoA | intracellular | 4.2.1.17 | STMMW_24101 or STMMW_39531 | -
Phenylethylalcohol:NAD+ oxidoreductase | H(+) + NADH(2-) + phenylacetaldehyde ⇌ 2-phenylethanol + NAD(+) | intracellular | 1.1.1.1, 1.1.1.90 | MetaCyc_GH9O_1491_MONOMER or MetaCyc_GH9O_1728_MONOMER or MetaCyc_GH9O_2684_MONOMER | -
L-Phenylalanine:oxygen oxidoreductase (deaminating) | H2O + dioxygen + L-phenylalanine ⇌ NH4(+) + keto-phenylpyruvate + hydrogen peroxide | intracellular | 1.4.3.2 | STMMW_21041 or STMMW_41981 | -
L-phenylalanine:pyruvate aminotransferase | pyruvate + L-phenylalanine ⇌ keto-phenylpyruvate + L-alanine zwitterion | intracellular | 2.6.1.58 | STMMW_21041 or STMMW_41981 | -
L-Phenylalanine:oxygen 2-oxidoreductase (decarboxylating) | dioxygen + L-phenylalanine ⇌ CO(2) + 2-phenylacetamide | intracellular | 1.11.1.21, 1.11.1.7 | STMMW_40721 | -
Succinyl-CoA:acetyl-CoA C-acyltransferase | CoA + 3-oxoadipyl-CoA(5-) ⇌ acetyl-CoA(4-) + succinyl-CoA(5-) | intracellular | 2.3.1.-, 2.3.1.16, 2.3.1.174 | STMMW_24111 | -

Genes: STMMW_41981, STMMW_21041, MetaCyc_GH9O_2512_MONOMER, MetaCyc_GH9O_5222_MONOMER, STMMW_17951, STMMW_40721, STMMW_24111, STMMW_17441, STMMW_24821, MetaCyc_GH9O_1491_MONOMER, STMMW_24101, STMMW_39531, MetaCyc_GH9O_1728_MONOMER, MetaCyc_GH9O_2684_MONOMER

Subsystem: Phenylalanine metabolism